One subsystem of 1307444.5 (emmamglass/Bacterial_Pathogens_GENRE_Database), a genome-scale metabolic model of Fusobacterium hwasookii ChDC F300: 3 reactions and 4 genes.
The model file names no subsystems; reactions are grouped by the subsystem or pathway that their identifiers have in BiGG, VMH, KEGG or MetaCyc, so a group may be only a fragment of its pathway.
The model names genes by KEGG entries, such as taz:TREAZ_1479. These are probably homologs, not this organism's own genes.

reaction | equation | compartment | EC | gene rule | PMID
Reduced Ferredoxin:Acetylene Oxidoreductase (Atp-Hydrolysing) | Ethyne + H2O + ATP + H+ + Reducedferredoxin <-> Ethylene + ADP + Phosphate + Oxidizedferredoxin | cytosol | 1.18.6.1 | taz:TREAZ_1479 or fhw:RN87_10125 or dwd:DSCW_30950 | -
rxn06890 | cis-3-Chloroallyl aldehyde + H2O -> cis-3-Chloroacrylic acid + 3 H+ | cytosol | 1.2.1.3 | fhw:RN87_05310 | -
Chloroacetaldehyde:NAD+ oxidoreductase | 2-Chloroethanal + H2O + NAD <-> Chloroacetic acid + NADH + 2 H+ | cytosol | 1.2.1.-, 1.2.1.3 | fhw:RN87_05310 | -

Subsystem: Chloroalkane and chloroalkene degradation